One subsystem of 2872_or_mb1_mdr_rdr_dp_mb2_lib_bz_fix (JorgeAEP/JorgeEspejel_MasterThesis), a genome-scale metabolic model of an organism or community that the file does not name: 7 reactions and 7 genes.
The model file names no subsystems; reactions are grouped by the subsystem or pathway that their identifiers have in BiGG, VMH, KEGG or MetaCyc, so a group may be only a fragment of its pathway.

reaction | equation | compartment | EC | gene rule | PMID
Formaldehyde extrusion  pp | Formaldehyde [cytosol] + H+ [periplasm] -> Formaldehyde [periplasm] + H+ [cytosol] | several | - | JOKHFD_00881 or JOKHFD_02816 | -
Indole 3 acetic acid export  periplasm | H+ [periplasm] + Indole 3 acetate [cytosol] -> H+ [cytosol] + Indole 3 acetate [periplasm] | several | - | JOKHFD_01365 | -
Indole transport out via proton antiport  cytosolexternal | H+ [periplasm] + Indole [cytosol] -> H+ [cytosol] + Indole [extracellular space] | several | - | JOKHFD_02452 | -
Phenylethanol extrusiont via ABC system | ATP [cytosol] + H2O [cytosol] + Phenylethyl alcohol [cytosol] -> ADP [cytosol] + H+ [cytosol] + Phenylethyl alcohol [extracellular space] + Phosphate [cytosol] | several | - | JOKHFD_02294 and JOKHFD_03592 | -
Toluene  transport out via proton antiport  cytosolexternal | H+ [periplasm] + Toluene [cytosol] -> H+ [cytosol] + Toluene [extracellular space] | several | - | JOKHFD_02452 | -
Toluene  transport out via proton antiport  cytosolperiplasm | H+ [periplasm] + Toluene [cytosol] -> H+ [cytosol] + Toluene [periplasm] | several | - | JOKHFD_02402 | -
Toluene transport out via proton antiport  periplasmexternal | H+ [periplasm] + Toluene [periplasm] -> H+ [cytosol] + Toluene [extracellular space] | several | - | JOKHFD_02452 | -

Genes: JOKHFD_00881, JOKHFD_02816, JOKHFD_01365, JOKHFD_02452, JOKHFD_02294, JOKHFD_03592, JOKHFD_02402

Subsystem: Transport, solvent extrusion